Pathway: Quorum sensing - Klebsiella sp. PCX
KEGG pathway klx02024
Organism: Klebsiella sp. PCX (Prokaryotes > Bacteria > Enterobacteria > Klebsiella)
Derived from the reference map by orthology, which does not show that the pathway is active here.
Only part of this genome's gene assignments is listed here.
Class: Cellular Processes > Cellular community - prokaryotes

## Interactions and regulation (reference wiring, genes placed by orthology)
* qseC activates qseB, kdpE and glrR by phosphorylation.
* crp induces expression of zur.

## Genes
* ribA (GQR96_10175): GTP cyclohydrolase II [K01497; EC 3.5.4.25]
* aroG (GQR96_07485): 3-deoxy-7-phosphoheptulonate synthase [K01626; EC 2.5.1.54]
* aroH (GQR96_14410): 3-deoxy-7-phosphoheptulonate synthase [K01626; EC 2.5.1.54]
* aroF (GQR96_18535): 3-deoxy-7-phosphoheptulonate synthase [K01626; EC 2.5.1.54]
* fadD (GQR96_15165): long-chain-fatty-acid---CoA ligase [K01897; EC 6.2.1.3]
* GQR96_04990: ABC transporter ATP-binding protein [K01995]
* GQR96_14915: ATP-binding cassette domain-containing protein [K01995]
* livG (GQR96_23175): (GenBank) high-affinity branched-chain amino acid ABC transporter ATP-binding protein LivG [K01995]
* GQR96_04985: ABC transporter ATP-binding protein [K01996]
* GQR96_14910: ABC transporter ATP-binding protein [K01996]
* livF (GQR96_23170): (GenBank) high-affinity branched-chain amino acid ABC transporter ATP-binding protein LivF [K01996]
* GQR96_05000: branched-chain amino acid ABC transporter permease [K01997]
* GQR96_14925: branched-chain amino acid ABC transporter permease [K01997]
* livH (GQR96_23185): (GenBank) high-affinity branched-chain amino acid ABC transporter permease LivH [K01997]
* GQR96_04995: branched-chain amino acid ABC transporter permease [K01998]
* livM (GQR96_14920): (GenBank) high-affinity branched-chain amino acid ABC transporter permease LivM [K01998]
* livM (GQR96_23180): (GenBank) branched chain amino acid ABC transporter permease LivM [K01998]
* GQR96_05005: ABC transporter substrate-binding protein [K01999]
* GQR96_14930: branched-chain amino acid ABC transporter substrate-binding protein [K01999]
* livK (GQR96_23190): (GenBank) high-affinity branched-chain amino acid ABC transporter substrate-binding protein LivK [K01999]
* livJ (GQR96_23200): (GenBank) branched chain amino acid ABC transporter substrate-binding protein LivJ [K01999]
* GQR96_06460: ABC transporter ATP-binding protein [K02031]
* GQR96_06520: ABC transporter ATP-binding protein [K02031]
* GQR96_12010: ABC transporter ATP-binding protein [K02031]
* GQR96_12780: ABC transporter ATP-binding protein [K02031]
* GQR96_13670: ABC transporter ATP-binding protein [K02031]
* GQR96_16605: ABC transporter ATP-binding protein [K02031]
* GQR96_06455: ABC transporter ATP-binding protein [K02032]
* GQR96_06515: ABC transporter ATP-binding protein [K02032]
* GQR96_13675: ATP-binding cassette domain-containing protein [K02032]
* GQR96_16600: ABC transporter ATP-binding protein [K02032]
* GQR96_06445: ABC transporter permease [K02033]
* GQR96_06530: ABC transporter permease [K02033]
* GQR96_12020: ABC transporter permease [K02033]
* GQR96_12770: ABC transporter permease [K02033]
* GQR96_13660: ABC transporter permease [K02033]
* GQR96_16615: ABC transporter permease [K02033]
* GQR96_06450: ABC transporter permease [K02034]
* GQR96_06525: ABC transporter permease [K02034]
* GQR96_12015: ABC transporter permease [K02034]
* GQR96_12775: ABC transporter permease [K02034]
* GQR96_13665: ABC transporter permease [K02034]
* GQR96_16610: ABC transporter permease [K02034]
* GQR96_06440: ABC transporter substrate-binding protein [K02035]
* GQR96_06535: ABC transporter substrate-binding protein [K02035]
* GQR96_12025: ABC transporter substrate-binding protein [K02035]
* GQR96_12765: TIGR04028 family ABC transporter substrate-binding protein [K02035]
* GQR96_13655: ABC transporter substrate-binding protein [K02035]
* GQR96_16620: ABC transporter substrate-binding protein [K02035]
* GQR96_13140: ABC transporter ATP-binding protein [K02052]
* GQR96_01520: ABC transporter permease subunit [K02053]
* GQR96_13130: ABC transporter permease [K02053]
* GQR96_01515: ABC transporter permease subunit [K02054]
* GQR96_13135: ABC transporter permease [K02054]
* GQR96_13145: ABC transporter substrate-binding protein [K02055]
* secA (GQR96_03980): preprotein translocase subunit SecA [K03070; EC 7.4.2.8]
* secB (GQR96_23895): preprotein translocase subunit SecB [K03071]
* secE (GQR96_01045): preprotein translocase subunit SecE [K03073]
* secG (GQR96_21970): preprotein translocase subunit SecG [K03075]
* secY (GQR96_22595): preprotein translocase subunit SecY [K03076]
* ffh (GQR96_18585): signal recognition particle subunit SRP54 [K03106; EC 3.6.5.4]
* ftsY (GQR96_23235): fused signal recognition particle receptor [K03110]
* yajC (GQR96_05295): preprotein translocase subunit YajC [K03210]
* yidC (GQR96_24635): YidC/Oxa1 family membrane protein insertase [K03217]
* hfq (GQR96_02045): host factor-I protein [K03666]
* qseC (GQR96_21220): two-component system, OmpR family, sensor histidine kinase QseC [K07645; EC 2.7.13.3]
* qseB (GQR96_21215): two-component system, OmpR family, response regulator QseB [K07666]
* kdpE (GQR96_07245): two-component system, OmpR family, KDP operon response regulator KdpE [K07667]
* glrR (GQR96_18310): two-component system, NtrC family, response regulator GlrR [K07715]
* rcsA (GQR96_15925): LuxR family transcriptional regulator, capsular biosynthesis positive transcription factor [K07781]
* sdiA (GQR96_15890): LuxR family transcriptional regulator, quorum-sensing system regulator SdiA [K07782]
* lsrF (GQR96_21555): 3-hydroxy-5-phosphonooxypentane-2,4-dione thiolase [K08321; EC 2.3.1.245]
* zur (GQR96_01395): Fur family transcriptional regulator, zinc uptake regulator [K09823]
* GQR96_12345: DMT family transporter [K09936]
* GQR96_12350: DMT family transporter [K09936]
* GQR96_13075: DMT family transporter [K09936]
* lsrB (GQR96_21560): (GenBank) autoinducer 2 ABC transporter substrate-binding protein LsrB [K10555]
* lsrC (GQR96_21570): (GenBank) autoinducer 2 ABC transporter permease LsrC [K10556]
* GQR96_21565: autoinducer 2 import system permease LsrD [K10557]
* lsrA (GQR96_21575): (GenBank) autoinducer 2 ABC transporter ATP-binding protein LsrA [K10558]
* oppF (GQR96_14570): (GenBank) murein tripeptide\/oligopeptide ABC transporter ATP-binding protein OppF [K10823]
* crp (GQR96_22815): CRP/FNR family transcriptional regulator, cyclic AMP receptor protein [K10914]
* lsrK (GQR96_21585): autoinducer-2 kinase [K11216; EC 2.7.1.189]
* ribD (GQR96_05335): diaminohydroxyphosphoribosylaminopyrimidine deaminase / 5-amino-6-(5-phosphoribosylamino)uracil reductase [K11752; EC 3.5.4.26, 1.1.1.193]
* GQR96_08655: ABC transporter substrate-binding protein [K15580]
* GQR96_10380: peptide ABC transporter substrate-binding protein [K15580]
* oppA (GQR96_14590): (GenBank) oligopeptide ABC transporter substrate-binding protein OppA [K15580]
* oppB (GQR96_14585): (GenBank) oligopeptide ABC transporter permease OppB [K15581]
* oppC (GQR96_14580): (GenBank) oligopeptide ABC transporter permease OppC [K15582]
* GQR96_14575: ABC transporter ATP-binding protein [K15583]
* GQR96_10865: efflux transporter outer membrane subunit [K18139]
* mdtQ (GQR96_16820): (GenBank) multidrug resistance outer membrane protein MdtQ [K18139]
* eefC (GQR96_24305): (GenBank) multidrug efflux RND transporter outer membrane subunit EefC [K18139]
